One subsystem of AGORA2 Escherichia coli cloneA i1, a genome-scale metabolic model of Escherichia coli cloneA i1, version 2.01: 44 reactions and 68 genes.

1. 1-Pyrroline-4-hydroxy-2-carboxylate aminohydrolase (decyclizing), EC 3.5.4.22
   1-Pyrroline-4-hydroxy-2-carboxylate + H2O + H+ <-> 2,5-Dioxopentanoate + Ammonium  (cytosol)
   Genes: I01_RS18975
   MetaNetX MNXR93752

2. 5-deoxyadenosine nuclosidase
   5-Deoxyadenosine + H2O -> 5-deoxyribose + Adenine  (cytosol)

3. Trans-aconitate methyltransferase, EC 2.1.1.144
   trans-Aconitate + S-Adenosyl-L-methionine -> E-3-carboxy-2-pentenedioate 6-methyl ester + S-Adenosyl-L-homocysteine  (cytosol)
   Genes: WP_001286586.1 or I01_RS14230
   MetaNetX MNXR441

4. S-Adenosyl-L-methionine:[myelin-basic-protein]-arginine N-omega methyltransferase
   S-Adenosyl-L-methionine + [Myeline basic protein] L-arginine <-> S-Adenosyl-L-homocysteine + H+ + [Myeline basic protein] N(omega)-methyl-L-arginine  (cytosol)
   Genes: WP_000096024.1

5. acetylornithine transaminase, EC 2.6.1.11
   N(2)-acetyl-L-ornithine + 2-Oxoglutarate <-> 2-acetamido-5-oxopentanoate + L-glutamate  (cytosol)
   Genes: 993513.3.4217_7.peg
   MetaNetX MNXR30610

6. glutamate 5-kinase, EC 2.7.2.11
   ATP + L-glutamate -> ADP + L-Glutamate 5-phosphate  (cytosol)
   Genes: 993513.3.268.peg
   MetaNetX MNXR32778

7. Glutamate-5-semialdehyde dehydrogenase, reversible, EC 1.2.1.41
   L-Glutamate 5-phosphate + H+ + NADPH <-> L-Glutamate 5-semialdehyde + NADP+ + phosphate  (cytosol)
   Genes: I01_RS19595
   MetaNetX MNXR2454

8. ornithine transacetylase, EC 2.3.1.35
   N(2)-acetyl-L-ornithine + L-glutamate <-> N-acetyl-L-glutamate(2-) + Ornithine  (cytosol)
   Genes: 993513.3.2455_17.peg or 993513.3.4216_17.peg
   MetaNetX MNXR32051

9. acetylglutamate kinase, EC 2.7.2.8
   N-acetyl-L-glutamate(2-) + ATP -> N-acetyl-L-gamma-glutamyl phosphate(3-) + ADP  (cytosol)
   Genes: (I01_RS02195 or WP_001363757.1) or (WP_001363757.1 or I01_RS02195)
   MetaNetX MNXR382

10. L-Arginine:glycine amidinotransferase
   4-Aminobutanoate + L-arginine <-> 4-Guanidinobutanoate + Ornithine  (cytosol)
   Genes: I01_RS09465 or I01_RS02250 or I01_RS17315 or I01_RS20735

11. 4-Guanidinobutanoate amidinohydrolase
   4-Guanidinobutanoate + H2O <-> 4-Aminobutanoate + Urea  (cytosol)
   Genes: WP_000069181.1 or I01_RS19240

12. Adenosylmethionine Decarboxylase, EC 4.1.1.50
   S-Adenosyl-L-methionine + H+ -> S-Adenosylmethioninamine + CO2  (cytosol)
   Genes: I01_RS20225
   Rhea 15984; KEGG R00178; MetaNetX MNXR95455

13. allophanate hydrolase, EC 3.5.1.54
   Allophanate + H2O + 3 H+ -> 2 CO2 + 2 Ammonium  (cytosol)
   Genes: unknown gene and I01_RS17800
   MetaNetX MNXR81667

14. amidase, EC 3.5.1.4
   4-Guanidinobutanamide + H2O -> 4-Guanidinobutanoate + Ammonium  (cytosol)
   Genes: I01_RS19705
   MetaNetX MNXR81677

15. amidase, EC 3.5.1.4
   H2O + 2-Phenylacetamide -> Ammonium + phenylacetate  (cytosol)
   Genes: I01_RS19705
   MetaNetX MNXR81678

16. amidase, EC 3.5.1.4
   Acetamide + H2O -> Acetate + Ammonium  (cytosol)
   Genes: I01_RS19705
   MetaNetX MNXR81680

17. amidase, EC 3.5.1.4
   Acrylamide + H2O -> acrylate + Ammonium  (cytosol)
   Genes: I01_RS19705
   MetaNetX MNXR81681

18. arginine decarboxylase, EC 4.1.1.19
   L-arginine + H+ -> agmatinium(2+) + CO2  (cytosol)
   Genes: I01_RS01360 or (I01_RS01075 or WP_000671170.1 or WP_000978670.1)
   MetaNetX MNXR778

19. agmatinase, EC 3.5.3.11
   agmatinium(2+) + H2O -> Putrescine + Urea  (cytosol)
   Genes: WP_000105562.1 or I01_RS07400
   MetaNetX MNXR558

20. Spermidine:putrescine 4-aminobutyltransferase
   Putrescine + Spermidine <-> trimethylenediaminium + Homospermidine  (cytosol)
   Genes: I01_RS02305 or WP_000197200.1

21. Putrescine:putrescine 4-aminobutyltransferase (ammonia-forming)
   2 Putrescine <-> Homospermidine + Ammonium  (cytosol)
   Genes: WP_000197200.1 or I01_RS02305

22. Putrescine Transaminase, EC 2.6.1.29
   2-Oxoglutarate + Putrescine -> 4-Aminobutanal + L-glutamate  (cytosol)
   Genes: I01_RS06350 or WP_032339564.1
   MetaNetX MNXR32288

23. Arginine racemase
   L-arginine <-> D-arginine  (cytosol)
   Genes: I01_RS10110 or I01_RS02705

24. Arginine succinyltransferase, EC 2.3.1.109
   L-arginine + Succinyl-CoA -> CoA + H+ + N2-Succinyl-L-arginine  (cytosol)
   Genes: WP_000989443.1 or I01_RS13285
   MetaNetX MNXR879

25. Succinylarginine dihydrolase, EC 2.6.1.69
   2 H2O + 2 H+ + N2-Succinyl-L-arginine -> CO2 + 2 Ammonium + N2-Succinyl-L-ornithine  (cytosol)
   Genes: WP_000994978.1 or I01_RS13295
   MetaNetX MNXR84149

26. Succinylornithine transaminase, EC 2.6.1.81
   2-Oxoglutarate + N2-Succinyl-L-ornithine -> L-glutamate + N2-Succinyl-L-glutamate 5-semialdehyde  (cytosol)
   Genes: I01_RS13280
   MetaNetX MNXR32423

27. Succinylglutamic semialdehyde dehydrogenase, EC 1.2.1.71
   H2O + NAD+ + N2-Succinyl-L-glutamate 5-semialdehyde -> 2 H+ + NADH + N2-Succinyl-L-glutamate  (cytosol)
   Genes: I01_RS13290
   MetaNetX MNXR4831

28. Succinylglutamate desuccinylase, EC 3.5.1.96
   H2O + N2-Succinyl-L-glutamate -> L-glutamate + Succinate  (cytosol)
   Genes: (WP_000368521.1 or I01_RS13300) or (I01_RS13300 or WP_000368521.1)
   MetaNetX MNXR32394

29. Carbamate kinase
   ATP + CO2 + Ammonium -> ADP + Carbamoyl phosphate + 2 H+  (cytosol)
   Genes: WP_000240542.1 or I01_RS19310 or I01_RS18455 or I01_RS02835 or WP_000038007.1 or WP_000661613.1 or WP_000855406.1

30. N-acetylornithine carbamoyltransferase, EC 2.1.3.9
   N(2)-acetyl-L-ornithine + Carbamoyl phosphate -> N-Acetyl-L-citrulline + phosphate  (cytosol)
   Genes: I01_RS07410 or WP_000087306.1 or I01_RS09460 or WP_001088081.1 or WP_000525049.1 or I01_RS02860
   MetaNetX MNXR8742

31. Creatinine iminohydrolase
   creatinine + H2O + H+ <-> N-Methylhydantoin + Ammonium  (cytosol)
   Genes: WP_001176294.1 or I01_RS15040

32. L-Erythro-4-Hydroxyglutamate:2-Oxoglutarate Aminotransferase, EC 2.6.1.1
   2-Oxoglutarate + erythro-4-hydroxy-L-glutamate(1-) -> 4-hydroxy-2-oxoglutarate(2-) + L-glutamate  (cytosol)
   Genes: WP_000462681.1 or I01_RS16800
   MetaNetX MNXR33771

33. 2-dehydro-3-deoxy-phosphogluconate aldolase, EC 4.1.2.14
   4-hydroxy-2-oxoglutarate(2-) <-> glyoxylate + Pyruvate  (cytosol)
   Genes: (I01_RS12780 and I01_RS12780) or I01_RS12780
   MetaNetX MNXR1487

34. gamma-glutamyl-gamma aminobutyric acid dehydrogenase, EC 1.2.1.-
   gamma-glutamyl-gamma-butyraldehyde + H2O + NADP+ <-> gamma-glutamyl-gamma aminobutyric acid + 2 H+ + NADPH  (cytosol)
   Genes: I01_RS04765 or WP_000799948.1 or WP_001289178.1
   MetaNetX MNXR2598

35. Gamma-glutamyl-gamma aminobutyric acid dehydrogenase, NAD, EC 1.2.1.-
   gamma-glutamyl-gamma-butyraldehyde + H2O + NAD+ <-> gamma-glutamyl-gamma aminobutyric acid + 2 H+ + NADH  (cytosol)
   Genes: WP_001289178.1 or I01_RS04765 or WP_000799948.1
   MetaNetX MNXR85589

36. methylthioadenosine nucleosidase, EC 3.2.2.16
   5-Methylthioadenosine + H2O -> 5-Methylthio-D-ribose + Adenine  (cytosol)
   Genes: I01_RS20035 and I01_RS20035
   MetaNetX MNXR3638

37. L-ProlineNADP+ 5-oxidoreductase, EC 1.5.1.2
   NADP+ + L-proline <-> 1-Pyrroline-5-carboxylate + 2 H+ + NADPH  (cytosol)
   Genes: I01_RS19090 or WP_001331506.1
   MetaNetX MNXR7299

38. L-ProlineNAD+ 5-Oxidoreductase, EC 1.5.1.2, 1.5.99.8
   NAD+ + L-proline -> 1-Pyrroline-5-carboxylate + 2 H+ + NADH  (cytosol)
   Genes: I01_RS19090 or WP_001331506.1
   Rhea 14108; KEGG R01248; MetaNetX MNXR102303

39. Proline Dehydrogenase, EC 1.5.-.-, 1.5.99.8
   FAD + L-proline -> 1-Pyrroline-5-carboxylate + FADH2 + H+  (cytosol)
   Genes: I01_RS16480
   KEGG R10507; MetaNetX MNXR103187

40. Proline dehydrogenase (trans-4-Hydroxy-L-proline), EC 1.5.99.8
   trans-4-hydroxy-L-proline + FAD <-> L-1-Pyrroline-3-hydroxy-5-carboxylate + FADH2 + H+  (cytosol)
   Genes: I01_RS16480
   MetaNetX MNXR85051

41. Glutathionylspermidine amidase, EC 3.5.1.78
   Glutathionylspermidine + H2O -> Reduced glutathione + Spermidine  (cytosol)
   Genes: I01_RS06820
   MetaNetX MNXR2822

42. Glutathionylspermidine synthetase, EC 6.3.1.8
   ATP + Reduced glutathione + Spermidine -> ADP + Glutathionylspermidine + H+ + phosphate  (cytosol)
   Genes: I01_RS06820
   MetaNetX MNXR2823

43. Spermidine acetyltransferase, EC 2.3.1.57
   Acetyl-CoA + Spermidine -> N(1)-acetylspermidinium(2+) + CoA + H+  (cytosol)
   Genes: WP_001138584.1 or I01_RS14065
   MetaNetX MNXR104491

44. Spermidine acetyltransferase (N8), EC 2.3.1.57, 2.6.1.29
   Acetyl-CoA + Spermidine -> CoA + H+ + N(8)-acetylspermidinium(2+)  (cytosol)
   Genes: WP_001138584.1 or I01_RS14065
   MetaNetX MNXR104492

Subsystem: Arginine and proline metabolism